One subsystem of AGORA2 Escherichia coli O157 H7 EDL933, a genome-scale metabolic model of Escherichia coli O157 H7 EDL933, version 2.01: 21 reactions and 24 genes.

- N2-Acetyl-L-aminoadipyl-delta-phosphate + NADPH -> N2-Acetyl-L-aminoadipate semialdehyde + NADP+ + phosphate in the cytosol. Lysine biosynthesis AAA pathway 2/AcetylCoA to Lysine, encoded by WP_000799956.1 or WP_001289185.1 or Z_RS22550.
- H2O + Lysopine + NADP+ <-> H+ + L-lysine + NADPH + Pyruvate in the cytosol. N2-(D-1-carboxylethyl)-L-lysine:NADP+ oxidoreductase (L-lysine-forming), encoded by Z_RS02230 or WP_001301911.1.
- L-lysine <-> (3S)-3,6-Diaminohexanoate in the cytosol. Lysine 2,3-aminomutase (EC 5.4.3.2), encoded by Z_RS26925.
- H+ + L-lysine -> 1,5-Diaminopentane + CO2 in the cytosol. lysine decarboxylase (EC 4.1.1.18), encoded by (WP_001295380.1 or WP_000978640.1) or Z_RS26845 or Z_RS00960.
- 1,5-Diaminopentane + 2-Oxoglutarate -> L-glutamate + H2O + H+ + Piperideine in the cytosol. Cadaverine aminotranferase, no gene assigned.
- 5-Aminopentanoate + 2-Oxoglutarate <-> L-glutamate + 5-Oxopentanoate in the cytosol. 5-aminopentanoate:2-oxoglutarate aminotransferase (EC 2.6.1.48), no gene assigned.
- 2-Oxoglutarate + N-Succinyl-LL-2,6-diaminoheptanedioate <-> L-glutamate + N-Succinyl-2-L-amino-6-oxoheptanedioate in the cytosol. succinyldiaminopimelate transaminase (EC 2.6.1.17), encoded by 155864.8.4152_8.peg.
- H2O + NAD+ + 5-Oxopentanoate <-> Glutarate + 2 H+ + NADH in the cytosol. glutarate-semialdehyde:NAD+ oxidoreductase (EC 1.2.1.20), no gene assigned.
- ATP + CoA + Glutarate -> ADP + glutaryl-CoA(5-) + phosphate in the cytosol. glutaryl-CoA synthetase (EC 6.2.1.6), no gene assigned.
- 2 H2O + NAD+ + Piperideine -> 5-Aminopentanoate + H+ + NADH in the cytosol. Piperideine dehydrogenase (EC 1.5.1), no gene assigned.
- L-lysine <-> D-lysine in the cytosol. Lysine racemase, encoded by Z_RS16960 or Z_RS25210.
- D-lysine <-> 2,5-Diaminohexanoate in the cytosol. D-2,6-Diaminohexanoic acid 5,6-aminomutase, encoded by WP_000045277.1.
- L-Aspartate 4-semialdehyde + Pyruvate <-> 4-hydroxy-tetrahydrodipicolinate + H2O + H+ in the cytosol. 4-hydroxy-tetrahydrodipicolinate synthase, encoded by 155864.8.3245.peg.
- 4-hydroxy-tetrahydrodipicolinate + H+ + NADH <-> H2O + NAD+ + 2,3,4,5-Tetrahydrodipicolinate in the cytosol. 4-hydroxy-tetrahydrodipicolinate reductase, encoded by 155864.8.30.peg.
- H2O + Succinyl-CoA + 2,3,4,5-Tetrahydrodipicolinate -> CoA + N-Succinyl-2-L-amino-6-oxoheptanedioate in the cytosol. tetrahydrodipicolinate succinylase (EC 2.3.1.117), encoded by 155864.8.169.peg.
- H2O + N6-Acetyl-LL-2,6-diaminoheptanedioate <-> LL-2,6-Diaminoheptanedioate + Acetate in the cytosol. N-acetyl-L,L-diaminopimelate deacetylase (EC 3.5.1.47), encoded by 155864.8.4704_17.peg.
- LL-2,6-Diaminoheptanedioate <-> meso-2,6-Diaminoheptanedioate in the cytosol. diaminopimelate epimerase (EC 5.1.1.7), encoded by Z_RS25020 or WP_001160654.1.
- meso-2,6-Diaminoheptanedioate + H+ -> CO2 + L-lysine in the cytosol. diaminopimelate decarboxylase (EC 4.1.1.20), encoded by 155864.8.2935_21.peg or 155864.8.2936_21.peg.
- S-Adenosyl-L-methionine + Peptidyl-L-lysine -> Protein N6-Methyl-L-Lysine + S-Adenosyl-L-homocysteine in the cytosol. HMR 6975 (EC 2.1.1.43), encoded by Z_RS16415.
- Protein N6-Methyl-L-Lysine + S-Adenosyl-L-methionine -> Protein N6,N6-dimethyl-L-lysine + S-Adenosyl-L-homocysteine in the cytosol. S-Adenosyl-L-Methionine:Cytochrome-C-L-Lysine N6-Methyltransferase (EC 2.1.1.43), encoded by Z_RS16415.
- H2O + N-Succinyl-LL-2,6-diaminoheptanedioate -> LL-2,6-Diaminoheptanedioate + Succinate in the cytosol. succinyl-diaminopimelate desuccinylase (EC 3.5.1.18), encoded by 155864.8.3237.peg.

Genes: 155864.8.30.peg, 155864.8.3245.peg, WP_000799956.1, WP_001289185.1, Z_RS22550, Z_RS02230, WP_001301911.1, WP_000045277.1, 155864.8.4704_17.peg, 155864.8.2935_21.peg, 155864.8.2936_21.peg, Z_RS25020, WP_001160654.1, Z_RS16415, Z_RS26925, WP_001295380.1, WP_000978640.1, Z_RS26845, Z_RS00960, Z_RS16960, Z_RS25210, 155864.8.3237.peg, 155864.8.4152_8.peg, 155864.8.169.peg

Subsystem: Lysine metabolism